One subsystem of Model Exported from COBRA Toolbox (emilpaulitz/PCM), a genome-scale metabolic model of an organism or community that the file does not name: 8 reactions and 15 genes.

reaction | equation | compartment | EC | gene rule | PMID
2-phospho-D-glycerate hydro-lyase (phosphoenolpyruvate-forming) | 2-Phosphoglycerate <=> H2O, water + Phosphoenolpyruvate | chloroplast | 4.2.1.11 | ATBla_1_1G66160 | -
RuBisCO | H2O, water + CO2, carbon dioxide + Ribulose 1,5-bisphosphate => 2 H+, proton + 2 3-Phosphoglycerate + rubisco carboxylation/oxygenation constraint | chloroplast | 4.1.1.39 | (ATBla_1_1G59590 and AtCg00490) or (ATBla_1_5G37930 and AtCg00490) or (ATBla_1_5G37940 and AtCg00490) | -
D-Fructose 6-phosphate:D-glyceraldehyde-3-phosphate glycolaldehyde transferase | D-Fructose 6-phosphate + Glyceraldehyde 3-phosphate <=> 2 H+, proton + Xylulose 5-phosphate + Erythrose 4-phosphate | chloroplast | 2.2.1.1 | ATBla_1_2G44520 or ATBla_1_3G55910 | -
sedoheptulose-7-phosphate:D-glyceraldehyde-3-phosphate glyceronetransferase | 2 H+, proton + Glyceraldehyde 3-phosphate + Sedoheptulose 7-phosphate <=> D-Fructose 6-phosphate + Erythrose 4-phosphate | chloroplast | 2.2.1.2 | ATBla_1_5G21330 | -
Pyr kinase | Adenosine 5-diphosphate + Phosphoenolpyruvate + H+, proton => Adenosine 5-triphosphate + Pyruvate | chloroplast | 2.7.1.40 | (ATBla_1_1G38960 and ATBla_1_3G32200) or (ATBla_1_3G32200 and ATBla_1_5G51680) | -
Ru5P kinase | Adenosine 5-triphosphate + Ribulose 5-phosphate => Adenosine 5-diphosphate + H+, proton + Ribulose 1,5-bisphosphate | chloroplast | 2.7.1.19 | ATBla_1_1G38600 | -
D-Ribulose-5-phosphate 3-epimerase | Ribulose 5-phosphate <=> Xylulose 5-phosphate | chloroplast | 5.1.3.1 | ATBla_1_5G60130 | -
D-phosphoglycerate 2,3-phosphomutase | 2-Phosphoglycerate <=> 3-Phosphoglycerate | chloroplast | 5.4.2.11, 5.4.2.12 | ATBla_1_1G30590 or ATBla_1_1G69920 | -

Subsystem: MetaCyc:Rubisco shunt